Fatty acid synthesis in Bacteroides sp. D22
Subsystem of AGORA 1.03 Bacteroides sp. D22, a genome-scale metabolic model of Bacteroides sp. D22. It holds 117 reactions and 14 genes.

reaction | equation | compartment | EC | gene rule | PMID
3OAS2M3: 2-methylpropionyl-ACPmalonyl-[acyl-carrier-protein] C-acyltransferase (decarboxylating) | 2-methylpropionyl-ACP,isobutyryl-ACP + proton + Malonyl-[acyl-carrier protein] => 4-methyl-3-oxo-pentanoyl-ACP + acyl carrier protein + carbon dioxide | cytosol | - | (585544.3.peg.1836 and 585544.3.peg.1837 and 585544.3.peg.914) or (585544.3.peg.579 and 585544.3.peg.914) | -
3OAR4M5: 4-methyl-3-oxo-pentanoyl-ACPNADP+ oxidoreductase | 4-methyl-3-oxo-pentanoyl-ACP + proton + Nicotinamide adenine dinucleotide phosphate - reduced <=> 4-methyl-3-hydroxy-pentanoyl-ACP + Nicotinamide adenine dinucleotide phosphate | cytosol | - | 585544.3.peg.1701 or 585544.3.peg.2976 or 585544.3.peg.8 | -
3HAD4M5: 4-methyl-3-hydroxy-pentanoyl-ACP hydro-lyase | 4-methyl-3-hydroxy-pentanoyl-ACP => 4-methyl-trans-pent-2-enoyl-ACP + Water | cytosol | - | 585544.3.peg.2673 | -
EAR4M5x: 4-methyl-trans-pent-2-enoyl-ACPNAD+ oxidoreductase (A-specific) | 4-methyl-trans-pent-2-enoyl-ACP + proton + Nicotinamide adenine dinucleotide - reduced => 4-methyl-pentanoyl-ACP + Nicotinamide adenine dinucleotide | cytosol | - | 585544.3.peg.2661 | -
3OAS4M5: 4-methyl-pentanoyl-ACPmalonyl-[acyl-carrier-protein] C-acyltransferase (decarboxylating) | 4-methyl-pentanoyl-ACP + proton + Malonyl-[acyl-carrier protein] => 6-methyl-3-oxo-heptanoyl-ACP + acyl carrier protein + carbon dioxide | cytosol | - | (585544.3.peg.1836 and 585544.3.peg.1837 and 585544.3.peg.914) or (585544.3.peg.579 and 585544.3.peg.914) | -
3OAR6M7: 6-methyl-3-oxo-heptanoyl-ACPNADP+ oxidoreductase | 6-methyl-3-oxo-heptanoyl-ACP + proton + Nicotinamide adenine dinucleotide phosphate - reduced <=> 6-methyl-3-hydroxy-heptanoyl-ACP + Nicotinamide adenine dinucleotide phosphate | cytosol | - | 585544.3.peg.1701 or 585544.3.peg.2976 or 585544.3.peg.8 | -
3HAD6M7: 6-methyl-3-hydroxy-heptanoyl-ACP hydro-lyase | 6-methyl-3-hydroxy-heptanoyl-ACP => 6-methyl-trans-hept-2-enoyl-ACP + Water | cytosol | - | 585544.3.peg.2673 | -
EAR6M7x: 6-methyl-trans-hept-2-enoyl-ACPNAD+ oxidoreductase (A-specific) | 6-methyl-trans-hept-2-enoyl-ACP + proton + Nicotinamide adenine dinucleotide - reduced => 6-methyl-heptanoyl-ACP + Nicotinamide adenine dinucleotide | cytosol | - | 585544.3.peg.2661 | -
3OAS6M7: 6-methyl-heptanoyl-ACPmalonyl-[acyl-carrier-protein] C-acyltransferase (decarboxylating) | 6-methyl-heptanoyl-ACP + proton + Malonyl-[acyl-carrier protein] => 8-methyl-3-oxo-nonanoyl-ACP + acyl carrier protein + carbon dioxide | cytosol | - | (585544.3.peg.1836 and 585544.3.peg.1837 and 585544.3.peg.914) or (585544.3.peg.579 and 585544.3.peg.914) | -
3OAR8M9: 8-methyl-3-oxo-nonanoyl-ACPNADP+ oxidoreductase | 8-methyl-3-oxo-nonanoyl-ACP + proton + Nicotinamide adenine dinucleotide phosphate - reduced <=> 8-methyl-3-hydroxy-nonanoyl-ACP + Nicotinamide adenine dinucleotide phosphate | cytosol | - | 585544.3.peg.1701 or 585544.3.peg.2976 or 585544.3.peg.8 | -
3HAD8M9: 8-methyl-3-hydroxy-nonanoyl-ACP hydro-lyase | 8-methyl-3-hydroxy-nonanoyl-ACP => 8-methyl-trans-non-2-enoyl-ACP + Water | cytosol | - | 585544.3.peg.2673 | -
EAR8M9x: 8-methyl-trans-non-2-enoyl-ACPNAD+ oxidoreductase (A-specific) | 8-methyl-trans-non-2-enoyl-ACP + proton + Nicotinamide adenine dinucleotide - reduced => 8-methyl-nonanoyl-ACP + Nicotinamide adenine dinucleotide | cytosol | - | 585544.3.peg.2661 | -
3OAS8M9: 8-methyl-nonanoyl-ACPmalonyl-[acyl-carrier-protein] C-acyltransferase (decarboxylating) | 8-methyl-nonanoyl-ACP + proton + Malonyl-[acyl-carrier protein] => 10-methyl-3-oxo-undecanoyl-ACP + acyl carrier protein + carbon dioxide | cytosol | - | (585544.3.peg.1836 and 585544.3.peg.1837 and 585544.3.peg.914) or (585544.3.peg.579 and 585544.3.peg.914) | -
3OAR10M11: 10-methyl-3-oxo-undecanoyl-ACPNADP+ oxidoreductase | 10-methyl-3-oxo-undecanoyl-ACP + proton + Nicotinamide adenine dinucleotide phosphate - reduced <=> 10-methyl-3-hydroxy-undecanoyl-ACP + Nicotinamide adenine dinucleotide phosphate | cytosol | - | 585544.3.peg.1701 or 585544.3.peg.2976 or 585544.3.peg.8 | -
3HAD10M11: 10-methyl-3-hydroxy-undecanoyl-ACP hydro-lyase | 10-methyl-3-hydroxy-undecanoyl-ACP => 10-methyl-trans-undec-2-enoyl-ACP + Water | cytosol | - | 585544.3.peg.2673 | -
EAR10M11x: 10-methyl-trans-undec-2-enoyl-ACPNAD+ oxidoreductase (A-specific) | 10-methyl-trans-undec-2-enoyl-ACP + proton + Nicotinamide adenine dinucleotide - reduced => 10-methyl-undecanoyl-ACP + Nicotinamide adenine dinucleotide | cytosol | - | 585544.3.peg.2661 | -
3OAS10M11: 10-methyl-undecanoyl-ACPmalonyl-[acyl-carrier-protein] C-acyltransferase (decarboxylating) | 10-methyl-undecanoyl-ACP + proton + Malonyl-[acyl-carrier protein] => 12-methyl-3-oxo-tridecanoyl-ACP + acyl carrier protein + carbon dioxide | cytosol | - | (585544.3.peg.1836 and 585544.3.peg.1837 and 585544.3.peg.914) or (585544.3.peg.579 and 585544.3.peg.914) | -
3OAR12M13: 12-methyl-3-oxo-tridecanoyl-ACPNADP+ oxidoreductase | 12-methyl-3-oxo-tridecanoyl-ACP + proton + Nicotinamide adenine dinucleotide phosphate - reduced <=> 12-methyl-3-hydroxy-tridecanoyl-ACP + Nicotinamide adenine dinucleotide phosphate | cytosol | - | 585544.3.peg.1701 or 585544.3.peg.2976 or 585544.3.peg.8 | -
3HAD12M13: 12-methyl-3-hydroxy-tridecanoyl-ACP hydro-lyase | 12-methyl-3-hydroxy-tridecanoyl-ACP => 12-methyl-trans-tridec-2-enoyl-ACP + Water | cytosol | - | 585544.3.peg.2673 | -
EAR12M13x: 12-methyl-trans-tridec-2-enoyl-ACPNAD+ oxidoreductase (A-specific) | 12-methyl-trans-tridec-2-enoyl-ACP + proton + Nicotinamide adenine dinucleotide - reduced => 12-methyl-tridecanoyl-ACP + Nicotinamide adenine dinucleotide | cytosol | - | 585544.3.peg.2661 | -
3OAS12M13: 12-methyl-tridecanoyl-ACPmalonyl-[acyl-carrier-protein] C-acyltransferase (decarboxylating) | 12-methyl-tridecanoyl-ACP + proton + Malonyl-[acyl-carrier protein] => 14-methyl-3-oxo-pentadecanoyl-ACP + acyl carrier protein + carbon dioxide | cytosol | - | (585544.3.peg.1836 and 585544.3.peg.1837 and 585544.3.peg.914) or (585544.3.peg.579 and 585544.3.peg.914) | -
3OAR14M15: 14-methyl-3-oxo-pentadecanoyl-ACPNADP+ oxidoreductase | 14-methyl-3-oxo-pentadecanoyl-ACP + proton + Nicotinamide adenine dinucleotide phosphate - reduced <=> 14-methyl-3-hydroxy-pentadecanoyl-ACP + Nicotinamide adenine dinucleotide phosphate | cytosol | - | 585544.3.peg.1701 or 585544.3.peg.2976 or 585544.3.peg.8 | -
3HAD14M15: 14-methyl-3-hydroxy-pentadecanoyl-ACP hydro-lyase | 14-methyl-3-hydroxy-pentadecanoyl-ACP => 14-methyl-trans-pentadec-2-enoyl-ACP + Water | cytosol | - | 585544.3.peg.2673 | -
EAR14M15x: 14-methyl-trans-pentadec-2-enoyl-ACPNAD+ oxidoreductase (A-specific) | 14-methyl-trans-pentadec-2-enoyl-ACP + proton + Nicotinamide adenine dinucleotide - reduced => 14-methyl-pentadecanoyl-ACP + Nicotinamide adenine dinucleotide | cytosol | - | 585544.3.peg.2661 | -
AACPS7: acyl-[acyl-carrier-protein] synthetase  (n-C12:0) | acyl carrier protein + ATP + laurate => AMP + Dodecanoyl-ACP (n-C12:0ACP) + Diphosphate | cytosol | 6.2.1. | - | -
3OAS140: 3-oxoacyl-[acyl-carrier-protein] synthase (n-C14:0) | Dodecanoyl-ACP (n-C12:0ACP) + proton + Malonyl-[acyl-carrier protein] => 3-Oxotetradecanoyl-[acyl-carrier protein] + acyl carrier protein + carbon dioxide | cytosol | 2.3.1.86 | (585544.3.peg.1836 and 585544.3.peg.1837 and 585544.3.peg.914) or (585544.3.peg.579 and 585544.3.peg.914) | -
3OAR140: 3-oxoacyl-[acyl-carrier-protein] reductase (n-C14:0) | 3-Oxotetradecanoyl-[acyl-carrier protein] + proton + Nicotinamide adenine dinucleotide phosphate - reduced <=> (R)-3-Hydroxytetradecanoyl-[acyl-carrier protein] + Nicotinamide adenine dinucleotide phosphate | cytosol | 1.1.1.100, 2.3.1.-, 2.3.1.85 | 585544.3.peg.1701 or 585544.3.peg.2976 or 585544.3.peg.8 | -
3HAD140: 3-hydroxyacyl-[acyl-carrier-protein] dehydratase (n-C14:0) | (R)-3-Hydroxytetradecanoyl-[acyl-carrier protein] => Water + trans-Tetradec-2-enoyl-[acyl-carrier protein] | cytosol | 2.3.1.-, 2.3.1.85, 2.3.1.86 | 585544.3.peg.2673 | -
EAR140x: enoyl-[acyl-carrier-protein] reductase (NADH) (n-C14:0) | proton + Nicotinamide adenine dinucleotide - reduced + trans-Tetradec-2-enoyl-[acyl-carrier protein] => Myristoyl-ACP (n-C14:0ACP) + Nicotinamide adenine dinucleotide | cytosol | 2.3.1.- | 585544.3.peg.2661 | -
3OAS160: 3-oxoacyl-[acyl-carrier-protein] synthase (n-C16:0) | proton + Malonyl-[acyl-carrier protein] + Myristoyl-ACP (n-C14:0ACP) => 3-Oxohexadecanoyl-[acyl-carrier protein] + acyl carrier protein + carbon dioxide | cytosol | 2.3.1.86 | (585544.3.peg.1836 and 585544.3.peg.1837 and 585544.3.peg.914) or (585544.3.peg.579 and 585544.3.peg.914) | -
3OAR160: 3-oxoacyl-[acyl-carrier-protein] reductase (n-C16:0) | 3-Oxohexadecanoyl-[acyl-carrier protein] + proton + Nicotinamide adenine dinucleotide phosphate - reduced <=> R-3-hydroxypalmitoyl-[acyl-carrier protein] + Nicotinamide adenine dinucleotide phosphate | cytosol | 1.1.1.100, 2.3.1.-, 2.3.1.85 | 585544.3.peg.1701 or 585544.3.peg.2976 or 585544.3.peg.8 | -
3HAD160: 3-hydroxyacyl-[acyl-carrier-protein] dehydratase (n-C16:0) | R-3-hydroxypalmitoyl-[acyl-carrier protein] => Water + trans-Hexadec-2-enoyl-[acyl-carrier protein] | cytosol | 2.3.1.-, 2.3.1.85, 2.3.1.86 | 585544.3.peg.2673 | -
EAR160x: enoyl-[acyl-carrier-protein] reductase (NADH) (n-C16:0) | proton + Nicotinamide adenine dinucleotide - reduced + trans-Hexadec-2-enoyl-[acyl-carrier protein] => Nicotinamide adenine dinucleotide + Palmitoyl-ACP (n-C16:0ACP) | cytosol | 1.3.1.9 | 585544.3.peg.2661 | -
3OAS180: 3-oxoacyl-[acyl-carrier-protein] synthase (n-C18:0) | proton + Malonyl-[acyl-carrier protein] + Palmitoyl-ACP (n-C16:0ACP) => 3-Oxooctadecanoyl-[acyl-carrier protein] + acyl carrier protein + carbon dioxide | cytosol | 2.3.1.41 | (585544.3.peg.1836 and 585544.3.peg.1837 and 585544.3.peg.914) or (585544.3.peg.579 and 585544.3.peg.914) | -
3OAR180: 3-oxoacyl-[acyl-carrier-protein] reductase (n-C18:0) | 3-Oxooctadecanoyl-[acyl-carrier protein] + proton + Nicotinamide adenine dinucleotide phosphate - reduced <=> (R)-3-Hydroxyoctadecanoyl-[acyl-carrier protein] + Nicotinamide adenine dinucleotide phosphate | cytosol | 1.1.1.100 | 585544.3.peg.1701 or 585544.3.peg.2976 or 585544.3.peg.8 | -
3HAD180: 3-hydroxyacyl-[acyl-carrier-protein] dehydratase (n-C18:0) | (R)-3-Hydroxyoctadecanoyl-[acyl-carrier protein] => Water + trans-octadec-2-enoyl-[acyl-carrier protein] | cytosol | 2.3.1.-, 4.2.1.-, 4.2.1.61 | 585544.3.peg.2673 | -
EAR180x: enoyl-[acyl-carrier-protein] reductase (NADH) (n-C18:0) | proton + Nicotinamide adenine dinucleotide - reduced + trans-octadec-2-enoyl-[acyl-carrier protein] => Nicotinamide adenine dinucleotide + Octadecanoyl-ACP (n-C18:0ACP) | cytosol | 1.3.1.9 | 585544.3.peg.2661 | -
KAS_HP: 3-hydroxy-palmetoyl-ACP synthesis | 2 proton + Malonyl-[acyl-carrier protein] + Myristoyl-ACP (n-C14:0ACP) + Nicotinamide adenine dinucleotide phosphate - reduced => R-3-hydroxypalmitoyl-[acyl-carrier protein] + acyl carrier protein + carbon dioxide + Nicotinamide adenine dinucleotide phosphate | cytosol | - | - | -
3OAS3M4: 3-methylbutanoyl-ACPmalonyl-[acyl-carrier-protein] C-acyltransferase (decarboxylating) | 3-methylbutanoyl-ACP,isovaleryl-ACP + proton + Malonyl-[acyl-carrier protein] => 5-methyl-3-oxo-hexanoyl-ACP + acyl carrier protein + carbon dioxide | cytosol | - | (585544.3.peg.1836 and 585544.3.peg.1837 and 585544.3.peg.914) or (585544.3.peg.579 and 585544.3.peg.914) | -
3OAR5M6: 5-methyl-3-oxo-hexanoyl-ACPNADP+ oxidoreductase | 5-methyl-3-oxo-hexanoyl-ACP + proton + Nicotinamide adenine dinucleotide phosphate - reduced <=> 5-methyl-3-hydroxy-hexanoyl-ACP + Nicotinamide adenine dinucleotide phosphate | cytosol | - | 585544.3.peg.1701 or 585544.3.peg.2976 or 585544.3.peg.8 | -
3HAD5M6: 5-methyl-3-hydroxy-hexanoyl-ACP hydro-lyase | 5-methyl-3-hydroxy-hexanoyl-ACP => 5-methyl-trans-hex-2-enoyl-ACP + Water | cytosol | - | 585544.3.peg.2673 | -
EAR5M6x: 5-methyl-trans-hex-2-enoyl-ACPNAD+ oxidoreductase (A-specific) | 5-methyl-trans-hex-2-enoyl-ACP + proton + Nicotinamide adenine dinucleotide - reduced => 5-methyl-hexanoyl-ACP + Nicotinamide adenine dinucleotide | cytosol | - | 585544.3.peg.2661 | -
3OAS5M6: 5-methyl-hexanoyl-ACPmalonyl-[acyl-carrier-protein] C-acyltransferase (decarboxylating) | 5-methyl-hexanoyl-ACP + proton + Malonyl-[acyl-carrier protein] => 7-methyl-3-oxo-octanoyl-ACP + acyl carrier protein + carbon dioxide | cytosol | - | (585544.3.peg.1836 and 585544.3.peg.1837 and 585544.3.peg.914) or (585544.3.peg.579 and 585544.3.peg.914) | -
3OAR7M8: 7-methyl-3-oxo-octanoyl-ACPNADP+ oxidoreductase | 7-methyl-3-oxo-octanoyl-ACP + proton + Nicotinamide adenine dinucleotide phosphate - reduced <=> 7-methyl-3-hydroxy-octanoyl-ACP + Nicotinamide adenine dinucleotide phosphate | cytosol | - | 585544.3.peg.1701 or 585544.3.peg.2976 or 585544.3.peg.8 | -
3HAD7M8: 7-methyl-3-hydroxy-octanoyl-ACP hydro-lyase | 7-methyl-3-hydroxy-octanoyl-ACP => 7-methyl-trans-oct-2-enoyl-ACP + Water | cytosol | - | 585544.3.peg.2673 | -
EAR7M8x: 7-methyl-trans-oct-2-enoyl-ACPNAD+ oxidoreductase (A-specific) | 7-methyl-trans-oct-2-enoyl-ACP + proton + Nicotinamide adenine dinucleotide - reduced => 7-methyl-octanoyl-ACP + Nicotinamide adenine dinucleotide | cytosol | - | 585544.3.peg.2661 | -
3OAS7M8: 7-methyl-octanoyl-ACPmalonyl-[acyl-carrier-protein] C-acyltransferase (decarboxylating) | 7-methyl-octanoyl-ACP + proton + Malonyl-[acyl-carrier protein] => 9-methyl-3-oxo-decanoyl-ACP + acyl carrier protein + carbon dioxide | cytosol | - | (585544.3.peg.1836 and 585544.3.peg.1837 and 585544.3.peg.914) or (585544.3.peg.579 and 585544.3.peg.914) | -
3OAR9M10: 9-methyl-3-oxo-decanoyl-ACPNADP+ oxidoreductase | 9-methyl-3-oxo-decanoyl-ACP + proton + Nicotinamide adenine dinucleotide phosphate - reduced <=> 9-methyl-3-hydroxy-decanoyl-ACP + Nicotinamide adenine dinucleotide phosphate | cytosol | - | 585544.3.peg.1701 or 585544.3.peg.2976 or 585544.3.peg.8 | -
3HAD9M10: 9-methyl-3-hydroxy-decanoyl-ACP hydro-lyase | 9-methyl-3-hydroxy-decanoyl-ACP => 9-methyl-trans-dec-2-enoyl-ACP + Water | cytosol | - | 585544.3.peg.2673 | -
EAR9M10x: 9-methyl-trans-dec-2-enoyl-ACPNAD+ oxidoreductase (A-specific) | 9-methyl-trans-dec-2-enoyl-ACP + proton + Nicotinamide adenine dinucleotide - reduced => 9-methyl-decanoyl-ACP + Nicotinamide adenine dinucleotide | cytosol | - | 585544.3.peg.2661 | -
3OAS9M10: 9-methyl-decanoyl-ACPmalonyl-[acyl-carrier-protein] C-acyltransferase (decarboxylating) | 9-methyl-decanoyl-ACP + proton + Malonyl-[acyl-carrier protein] => 11-methyl-3-oxo-dodecanoyl-ACP + acyl carrier protein + carbon dioxide | cytosol | - | (585544.3.peg.1836 and 585544.3.peg.1837 and 585544.3.peg.914) or (585544.3.peg.579 and 585544.3.peg.914) | -
3OAR11M12: 11-methyl-3-oxo-dodecanoyl-ACPNADP+ oxidoreductase | 11-methyl-3-oxo-dodecanoyl-ACP + proton + Nicotinamide adenine dinucleotide phosphate - reduced <=> 11-methyl-3-hydroxy-dodecanoyl-ACP + Nicotinamide adenine dinucleotide phosphate | cytosol | - | 585544.3.peg.1701 or 585544.3.peg.2976 or 585544.3.peg.8 | -
3HAD11M12: 11-methyl-3-hydroxy-dodecanoyl-ACP hydro-lyase | 11-methyl-3-hydroxy-dodecanoyl-ACP => 11-methyl-trans-dodec-2-enoyl-ACP + Water | cytosol | - | 585544.3.peg.2673 | -
EAR11M12x: 11-methyl-trans-dodec-2-enoyl-ACPNAD+ oxidoreductase (A-specific) | 11-methyl-trans-dodec-2-enoyl-ACP + proton + Nicotinamide adenine dinucleotide - reduced => 11-methyl-dodecanoyl-ACP + Nicotinamide adenine dinucleotide | cytosol | - | 585544.3.peg.2661 | -
3OAS11M12: 11-methyl-dodecanoyl-ACPmalonyl-[acyl-carrier-protein] C-acyltransferase (decarboxylating) | 11-methyl-dodecanoyl-ACP + proton + Malonyl-[acyl-carrier protein] => 13-methyl-3-oxo-tetra-decanoyl-ACP + acyl carrier protein + carbon dioxide | cytosol | - | (585544.3.peg.1836 and 585544.3.peg.1837 and 585544.3.peg.914) or (585544.3.peg.579 and 585544.3.peg.914) | -
3OAR13M14: 13-methyl-3-oxo-tetra-decanoyl-ACPNADP+ oxidoreductase | 13-methyl-3-oxo-tetra-decanoyl-ACP + proton + Nicotinamide adenine dinucleotide phosphate - reduced <=> 13-methyl-3-hydroxy-tetra-decanoyl-ACP + Nicotinamide adenine dinucleotide phosphate | cytosol | - | 585544.3.peg.1701 or 585544.3.peg.2976 or 585544.3.peg.8 | -
3HAD13M14: 13-methyl-3-hydroxy-tetra-decanoyl-ACP hydro-lyase | 13-methyl-3-hydroxy-tetra-decanoyl-ACP => 13-methyl-trans-tetra-dec-2-enoyl-ACP + Water | cytosol | - | 585544.3.peg.2673 | -
EAR13M14x: 13-methyl-trans-tetra-dec-2-enoyl-ACPNAD+ oxidoreductase (A-specific) | 13-methyl-trans-tetra-dec-2-enoyl-ACP + proton + Nicotinamide adenine dinucleotide - reduced => 13-methyl-tetra-decanoyl-ACP + Nicotinamide adenine dinucleotide | cytosol | - | 585544.3.peg.2661 | -
3OAS13M14: 13-methyl-tetra-decanoyl-ACPmalonyl-[acyl-carrier-protein] C-acyltransferase (decarboxylating) | 13-methyl-tetra-decanoyl-ACP + proton + Malonyl-[acyl-carrier protein] => 15-methyl-3-oxo-hexa-decanoyl-ACP + acyl carrier protein + carbon dioxide | cytosol | - | (585544.3.peg.1836 and 585544.3.peg.1837 and 585544.3.peg.914) or (585544.3.peg.579 and 585544.3.peg.914) | -
3OAR15M16: 15-methyl-3-oxo-hexa-decanoyl-ACPNADP+ oxidoreductase | 15-methyl-3-oxo-hexa-decanoyl-ACP + proton + Nicotinamide adenine dinucleotide phosphate - reduced <=> 15-methyl-3-hydroxy-hexa-decanoyl-ACP + Nicotinamide adenine dinucleotide phosphate | cytosol | - | 585544.3.peg.1701 or 585544.3.peg.2976 or 585544.3.peg.8 | -
3HAD15M16: 15-methyl-3-hydroxy-hexa-decanoyl-ACP hydro-lyase | 15-methyl-3-hydroxy-hexa-decanoyl-ACP => 15-methyl-trans-hexa-dec-2-enoyl-ACP + Water | cytosol | - | 585544.3.peg.2673 | -
EAR15M16x: 15-methyl-trans-hexa-dec-2-enoyl-ACPNAD+ oxidoreductase (A-specific) | 15-methyl-trans-hexa-dec-2-enoyl-ACP + proton + Nicotinamide adenine dinucleotide - reduced => 15-methyl-hexa-decanoyl-ACP + Nicotinamide adenine dinucleotide | cytosol | - | 585544.3.peg.2661 | -
3OAS4M3O6: 4-methyl-3-oxo-hexanoyl-ACPmalonyl-[acyl-carrier-protein] C-acyltransferase (decarboxylating) | 2-methylbutanoyl-ACP,2-methylbutyryl-ACP + proton + Malonyl-[acyl-carrier protein] => 4-methyl-3-oxo-hexanoyl-ACP + acyl carrier protein + carbon dioxide | cytosol | - | (585544.3.peg.1836 and 585544.3.peg.1837 and 585544.3.peg.914) or (585544.3.peg.579 and 585544.3.peg.914) | -
3OAR4M6: 4-methyl-3-oxo-hexanoyl-ACPNADP+ oxidoreductase | 4-methyl-3-oxo-hexanoyl-ACP + proton + Nicotinamide adenine dinucleotide phosphate - reduced <=> 4-methyl-3-hydroxy-hexanoyl-ACP + Nicotinamide adenine dinucleotide phosphate | cytosol | - | 585544.3.peg.1701 or 585544.3.peg.2976 or 585544.3.peg.8 | -
3HAD4M6: 4-methyl-3-hydroxy-hexanoyl-ACP hydro-lyase | 4-methyl-3-hydroxy-hexanoyl-ACP => 4-methyl-trans-hex-2-enoyl-ACP + Water | cytosol | - | 585544.3.peg.2673 | -
EAR4M6x: 4-methyl-trans-hex-2-enoyl-ACPNAD+ oxidoreductase (A-specific) | 4-methyl-trans-hex-2-enoyl-ACP + proton + Nicotinamide adenine dinucleotide - reduced => 4-methyl-hexanoyl-ACP + Nicotinamide adenine dinucleotide | cytosol | - | 585544.3.peg.2661 | -
3OAS4M6: 4-methyl-hexanoyl-ACPmalonyl-[acyl-carrier-protein] C-acyltransferase (decarboxylating) | 4-methyl-hexanoyl-ACP + proton + Malonyl-[acyl-carrier protein] => 6-methyl-3-oxo-octanoyl-ACP + acyl carrier protein + carbon dioxide | cytosol | - | (585544.3.peg.1836 and 585544.3.peg.1837 and 585544.3.peg.914) or (585544.3.peg.579 and 585544.3.peg.914) | -
3OAR6M8: 6-methyl-3-oxo-octanoyl-ACPNADP+ oxidoreductase | 6-methyl-3-oxo-octanoyl-ACP + proton + Nicotinamide adenine dinucleotide phosphate - reduced <=> 6-methyl-3-hydroxy-octanoyl-ACP + Nicotinamide adenine dinucleotide phosphate | cytosol | - | 585544.3.peg.1701 or 585544.3.peg.2976 or 585544.3.peg.8 | -
3HAD6M8: 6-methyl-3-hydroxy-octanoyl-ACP hydro-lyase | 6-methyl-3-hydroxy-octanoyl-ACP => 6-methyl-trans-oct-2-enoyl-ACP + Water | cytosol | - | 585544.3.peg.2673 | -
EAR6M8x: 6-methyl-trans-oct-2-enoyl-ACPNAD+ oxidoreductase (A-specific) | 6-methyl-trans-oct-2-enoyl-ACP + proton + Nicotinamide adenine dinucleotide - reduced => 6-methyl-octanoyl-ACP + Nicotinamide adenine dinucleotide | cytosol | - | 585544.3.peg.2661 | -
3OAS6M8: 6-methyl-octanoyl-ACPmalonyl-[acyl-carrier-protein] C-acyltransferase (decarboxylating) | 6-methyl-octanoyl-ACP + proton + Malonyl-[acyl-carrier protein] => 8-methyl-3-oxo-decanoyl-ACP + acyl carrier protein + carbon dioxide | cytosol | - | (585544.3.peg.1836 and 585544.3.peg.1837 and 585544.3.peg.914) or (585544.3.peg.579 and 585544.3.peg.914) | -
3OAR8M10: 8-methyl-3-oxo-decanoyl-ACPNADP+ oxidoreductase | 8-methyl-3-oxo-decanoyl-ACP + proton + Nicotinamide adenine dinucleotide phosphate - reduced <=> 8-methyl-3-hydroxy-decanoyl-ACP + Nicotinamide adenine dinucleotide phosphate | cytosol | - | 585544.3.peg.1701 or 585544.3.peg.2976 or 585544.3.peg.8 | -
3HAD8M10: 8-methyl-3-hydroxy-decanoyl-ACP hydro-lyase | 8-methyl-3-hydroxy-decanoyl-ACP => 8-methyl-trans-dec-2-enoyl-ACP + Water | cytosol | - | 585544.3.peg.2673 | -
EAR8M10x: 8-methyl-trans-dec-2-enoyl-ACPNAD+ oxidoreductase (A-specific) | 8-methyl-trans-dec-2-enoyl-ACP + proton + Nicotinamide adenine dinucleotide - reduced => 8-methyl-decanoyl-ACP + Nicotinamide adenine dinucleotide | cytosol | - | 585544.3.peg.2661 | -
3OAS8M10: 8-methyl-decanoyl-ACPmalonyl-[acyl-carrier-protein] C-acyltransferase (decarboxylating) | 8-methyl-decanoyl-ACP + proton + Malonyl-[acyl-carrier protein] => 10-methyl-3-oxo-dodecanoyl-ACP + acyl carrier protein + carbon dioxide | cytosol | - | (585544.3.peg.1836 and 585544.3.peg.1837 and 585544.3.peg.914) or (585544.3.peg.579 and 585544.3.peg.914) | -
3OAR10M12: 10-methyl-3-oxo-dodecanoyl-ACPNADP+ oxidoreductase | 10-methyl-3-oxo-dodecanoyl-ACP + proton + Nicotinamide adenine dinucleotide phosphate - reduced <=> 10-methyl-3-hydroxy-dodecanoyl-ACP + Nicotinamide adenine dinucleotide phosphate | cytosol | - | 585544.3.peg.1701 or 585544.3.peg.2976 or 585544.3.peg.8 | -
3HAD10M12: 10-methyl-3-hydroxy-dodecanoyl-ACP hydro-lyase | 10-methyl-3-hydroxy-dodecanoyl-ACP => 10-methyl-trans-dodec-2-enoyl-ACP + Water | cytosol | - | 585544.3.peg.2673 | -
EAR10M12x: 10-methyl-trans-dodec-2-enoyl-ACPNAD+ oxidoreductase (A-specific) | 10-methyl-trans-dodec-2-enoyl-ACP + proton + Nicotinamide adenine dinucleotide - reduced => 10-methyl-dodecanoyl-ACP + Nicotinamide adenine dinucleotide | cytosol | - | 585544.3.peg.2661 | -
3OAS10M12: 10-methyl-dodecanoyl-ACPmalonyl-[acyl-carrier-protein] C-acyltransferase (decarboxylating) | 10-methyl-dodecanoyl-ACP + proton + Malonyl-[acyl-carrier protein] => 12-methyl-3-oxo-tetra-decanoyl-ACP + acyl carrier protein + carbon dioxide | cytosol | - | (585544.3.peg.1836 and 585544.3.peg.1837 and 585544.3.peg.914) or (585544.3.peg.579 and 585544.3.peg.914) | -
3OAR12M14: 12-methyl-3-oxo-tetra-decanoyl-ACPNADP+ oxidoreductase | 12-methyl-3-oxo-tetra-decanoyl-ACP + proton + Nicotinamide adenine dinucleotide phosphate - reduced <=> 12-methyl-3-hydroxy-tetra-decanoyl-ACP + Nicotinamide adenine dinucleotide phosphate | cytosol | - | 585544.3.peg.1701 or 585544.3.peg.2976 or 585544.3.peg.8 | -
3HAD12M14: 12-methyl-3-hydroxy-tetra-decanoyl-ACP hydro-lyase | 12-methyl-3-hydroxy-tetra-decanoyl-ACP => 12-methyl-trans-tetra-dec-2-enoyl-ACP + Water | cytosol | - | 585544.3.peg.2673 | -
EAR12M14x: 12-methyl-trans-tetra-dec-2-enoyl-ACPNAD+ oxidoreductase (A-specific) | 12-methyl-trans-tetra-dec-2-enoyl-ACP + proton + Nicotinamide adenine dinucleotide - reduced => 12-methyl-tetra-decanoyl-ACP + Nicotinamide adenine dinucleotide | cytosol | - | 585544.3.peg.2661 | -
3OAS12M14: 12-methyl-tetra-decanoyl-ACPmalonyl-[acyl-carrier-protein] C-acyltransferase (decarboxylating) | 12-methyl-tetra-decanoyl-ACP + proton + Malonyl-[acyl-carrier protein] => 14-methyl-3-oxo-hexa-decanoyl-ACP + acyl carrier protein + carbon dioxide | cytosol | - | (585544.3.peg.1836 and 585544.3.peg.1837 and 585544.3.peg.914) or (585544.3.peg.579 and 585544.3.peg.914) | -
3OAR14M16: 14-methyl-3-oxo-hexa-decanoyl-ACPNADP+ oxidoreductase | 14-methyl-3-oxo-hexa-decanoyl-ACP + proton + Nicotinamide adenine dinucleotide phosphate - reduced <=> 14-methyl-3-hydroxy-hexa-decanoyl-ACP + Nicotinamide adenine dinucleotide phosphate | cytosol | - | 585544.3.peg.1701 or 585544.3.peg.2976 or 585544.3.peg.8 | -
3HAD14M16: 14-methyl-3-hydroxy-hexa-decanoyl-ACP hydro-lyase | 14-methyl-3-hydroxy-hexa-decanoyl-ACP => 14-methyl-trans-hexa-dec-2-enoyl-ACP + Water | cytosol | - | 585544.3.peg.2673 | -
EAR14M16x: 14-methyl-trans-hexa-dec-2-enoyl-ACPNAD+ oxidoreductase (A-specific) | 14-methyl-trans-hexa-dec-2-enoyl-ACP + proton + Nicotinamide adenine dinucleotide - reduced => 14-methyl-hexa-decanoyl-ACP + Nicotinamide adenine dinucleotide | cytosol | - | 585544.3.peg.2661 | -
FACOAL140: fatty-acid--CoA ligase (tetradecanoate) | ATP + Coenzyme A + tetradecanoate (n-C14:0) <=> AMP + Diphosphate + Tetradecanoyl-CoA (n-C14:0CoA) | cytosol | - | (585544.3.peg.113 and 585544.3.peg.575) or 585544.3.peg.1350 or 585544.3.peg.1573 or 585544.3.peg.2051 | -
FACOAL160: fatty-acid--CoA ligase (hexadecanoate) | ATP + Coenzyme A + Hexadecanoate (n-C16:0) <=> AMP + Palmitoyl-CoA (n-C16:0CoA) + Diphosphate | cytosol | 6.2.1.3 | (585544.3.peg.113 and 585544.3.peg.575) or 585544.3.peg.1350 or 585544.3.peg.1573 or 585544.3.peg.2051 | -
FACOAL161: Fatty-Acid- Coenzyme A Ligase (Hexadecenoate) | ATP + Coenzyme A + Hexadecenoate (n-C16:1) <=> AMP + Hexadecenoyl-CoA (n-C16:1CoA) + Diphosphate | cytosol | - | (585544.3.peg.113 and 585544.3.peg.575) or 585544.3.peg.1350 or 585544.3.peg.1573 or 585544.3.peg.2051 | -
FACOAL180: fatty-acid--CoA ligase (octadecanoate) | ATP + Coenzyme A + octadecanoate (n-C18:0) <=> AMP + Diphosphate + Stearoyl-CoA (n-C18:0CoA) | cytosol | 6.2.1.3 | (585544.3.peg.113 and 585544.3.peg.575) or 585544.3.peg.1350 or 585544.3.peg.1573 or 585544.3.peg.2051 | -
FACOAL181: fatty-acid--CoA ligase (octadecenoate) | ATP + Coenzyme A + octadecenoate (n-C18:1) <=> AMP + Octadecenoyl-CoA (n-C18:1CoA) + Diphosphate | cytosol | - | (585544.3.peg.113 and 585544.3.peg.575) or 585544.3.peg.1350 or 585544.3.peg.1573 or 585544.3.peg.2051 | -
FACOALAI15: fatty-acid--CoA ligase (ANTEISO15) | ATP + Coenzyme A + Fatty acid (Anteiso-C15:0) <=> fa4coa,Anteiso-C15:0 CoA Anteisopentadecanoyl-CoA + AMP + Diphosphate | cytosol | - | (585544.3.peg.113 and 585544.3.peg.575) or 585544.3.peg.1350 or 585544.3.peg.1573 or 585544.3.peg.2051 | -
FACOALAI17: fatty-acid--CoA ligase (ANTEISO17) | ATP + Coenzyme A + Fatty acid (Anteiso-C17:0) <=> fa12coa,Anteiso-C17:0 CoA Anteisoheptadecanoyl-CoA + AMP + Diphosphate | cytosol | - | (585544.3.peg.113 and 585544.3.peg.575) or 585544.3.peg.1350 or 585544.3.peg.1573 or 585544.3.peg.2051 | -
FACOALI14: fatty-acid--CoA ligase (ISO14) | ATP + Coenzyme A + Fatty acid (Iso-C14:0) <=> AMP + fa1coa,Iso-C14:0 CoA Isotetradecanoyl-CoA + Diphosphate | cytosol | - | (585544.3.peg.113 and 585544.3.peg.575) or 585544.3.peg.1350 or 585544.3.peg.1573 or 585544.3.peg.2051 | -
FACOALI15: fatty-acid--CoA ligase (ISO15) | ATP + Coenzyme A + Fatty acid (Iso-C15:0) <=> AMP + fa3coa,Iso-C15:0 CoA Isopentadecanoyl-CoA + Diphosphate | cytosol | - | (585544.3.peg.113 and 585544.3.peg.575) or 585544.3.peg.1350 or 585544.3.peg.1573 or 585544.3.peg.2051 | -
FACOALI16: fatty-acid--CoA ligase (ISO16) | ATP + Coenzyme A + Fatty acid (iso-C16:0) <=> AMP + fa6coa,Iso-C16:0 CoA Isohexadecanoyl-CoA + Diphosphate | cytosol | - | (585544.3.peg.113 and 585544.3.peg.575) or 585544.3.peg.1350 or 585544.3.peg.1573 or 585544.3.peg.2051 | -
FACOALI17: fatty-acid--CoA ligase (ISO17) | ATP + Coenzyme A + Fatty acid (Iso-C17:0) <=> AMP + fa11coa, Iso-C17:0 CoA Isoheptadecanoyl-CoA + Diphosphate | cytosol | - | (585544.3.peg.113 and 585544.3.peg.575) or 585544.3.peg.1350 or 585544.3.peg.1573 or 585544.3.peg.2051 | -
KAS14: beta-ketoacyl-ACP synthase | Acetyl-ACP + proton + Malonyl-[acyl-carrier protein] => acyl carrier protein + Acetoacetyl-ACP + carbon dioxide | cytosol | 2.3.1.-, 2.3.1.179, 2.3.1.180 | (585544.3.peg.1836 and 585544.3.peg.1837 and 585544.3.peg.914) or (585544.3.peg.579 and 585544.3.peg.914) | -
3OAR40: 3-oxoacyl-[acyl-carrier-protein] reductase (n-C4:0) | Acetoacetyl-ACP + proton + Nicotinamide adenine dinucleotide phosphate - reduced <=> (3R)-3-Hydroxyacyl-[acyl-carrier protein] + Nicotinamide adenine dinucleotide phosphate | cytosol | 1.1.1.100 | 585544.3.peg.1701 or 585544.3.peg.2976 or 585544.3.peg.8 | -
3HAD40: 3-hydroxyacyl-[acyl-carrier-protein] dehydratase (n-C4:0) | (3R)-3-Hydroxyacyl-[acyl-carrier protein] => But-2-enoyl-[acyl-carrier protein] + Water | cytosol | 4.2.1.58 | 585544.3.peg.2673 | -
EAR40x: enoyl-[acyl-carrier-protein] reductase (NADH) (n-C4:0) | But-2-enoyl-[acyl-carrier protein] + proton + Nicotinamide adenine dinucleotide - reduced => Butyryl-ACP (n-C4:0ACP) + Nicotinamide adenine dinucleotide | cytosol | 2.3.1.- | 585544.3.peg.2661 | -
3OAS60: 3-oxoacyl-[acyl-carrier-protein] synthase (n-C6:0) | Butyryl-ACP (n-C4:0ACP) + proton + Malonyl-[acyl-carrier protein] => 3-Oxohexanoyl-[acyl-carrier protein] + acyl carrier protein + carbon dioxide | cytosol | 2.3.1.86 | (585544.3.peg.1836 and 585544.3.peg.1837 and 585544.3.peg.914) or (585544.3.peg.579 and 585544.3.peg.914) | -
3OAR60: 3-oxoacyl-[acyl-carrier-protein] reductase (n-C6:0) | 3-Oxohexanoyl-[acyl-carrier protein] + proton + Nicotinamide adenine dinucleotide phosphate - reduced <=> (R)-3-Hydroxyhexanoyl-[acyl-carrier protein] + Nicotinamide adenine dinucleotide phosphate | cytosol | 1.1.1.100, 2.3.1.-, 2.3.1.85 | 585544.3.peg.1701 or 585544.3.peg.2976 or 585544.3.peg.8 | -
3HAD60: 3-hydroxyacyl-[acyl-carrier-protein] dehydratase (n-C6:0) | (R)-3-Hydroxyhexanoyl-[acyl-carrier protein] => Water + trans-Hex-2-enoyl-[acyl-carrier protein] | cytosol | 2.3.1.-, 2.3.1.85, 2.3.1.86 | 585544.3.peg.2673 | -
EAR60x: enoyl-[acyl-carrier-protein] reductase (NADH) (n-C6:0) | proton + Nicotinamide adenine dinucleotide - reduced + trans-Hex-2-enoyl-[acyl-carrier protein] => Hexanoyl-ACP (n-C6:0ACP) + Nicotinamide adenine dinucleotide | cytosol | 2.3.1.- | 585544.3.peg.2661 | -
3OAS80: 3-oxoacyl-[acyl-carrier-protein] synthase (n-C8:0) | proton + Hexanoyl-ACP (n-C6:0ACP) + Malonyl-[acyl-carrier protein] => 3-Oxooctanoyl-[acyl-carrier protein] + acyl carrier protein + carbon dioxide | cytosol | 2.3.1.86 | (585544.3.peg.1836 and 585544.3.peg.1837 and 585544.3.peg.914) or (585544.3.peg.579 and 585544.3.peg.914) | -
3OAR80: 3-oxoacyl-[acyl-carrier-protein] reductase (n-C8:0) | 3-Oxooctanoyl-[acyl-carrier protein] + proton + Nicotinamide adenine dinucleotide phosphate - reduced <=> (R)-3-Hydroxyoctanoyl-[acyl-carrier protein] + Nicotinamide adenine dinucleotide phosphate | cytosol | 1.1.1.100, 2.3.1.-, 2.3.1.85 | 585544.3.peg.1701 or 585544.3.peg.2976 or 585544.3.peg.8 | -
3HAD80: 3-hydroxyacyl-[acyl-carrier-protein] dehydratase (n-C8:0) | (R)-3-Hydroxyoctanoyl-[acyl-carrier protein] => Water + trans-Oct-2-enoyl-[acyl-carrier protein] | cytosol | 2.3.1.-, 2.3.1.85, 2.3.1.86 | 585544.3.peg.2673 | -
EAR80x: enoyl-[acyl-carrier-protein] reductase (NADH) (n-C8:0) | proton + Nicotinamide adenine dinucleotide - reduced + trans-Oct-2-enoyl-[acyl-carrier protein] => Nicotinamide adenine dinucleotide + Octanoyl-ACP (n-C8:0ACP) | cytosol | 2.3.1.- | 585544.3.peg.2661 | -
3OAS100: 3-oxoacyl-[acyl-carrier-protein] synthase (n-C10:0) | proton + Malonyl-[acyl-carrier protein] + Octanoyl-ACP (n-C8:0ACP) => 3-Oxodecanoyl-[acyl-carrier protein] + acyl carrier protein + carbon dioxide | cytosol | 2.3.1.86 | (585544.3.peg.1836 and 585544.3.peg.1837 and 585544.3.peg.914) or (585544.3.peg.579 and 585544.3.peg.914) | -
3OAR100: 3-oxoacyl-[acyl-carrier-protein] reductase (n-C10:0) | 3-Oxodecanoyl-[acyl-carrier protein] + proton + Nicotinamide adenine dinucleotide phosphate - reduced <=> (R)-3-Hydroxydecanoyl-[acyl-carrier protein] + Nicotinamide adenine dinucleotide phosphate | cytosol | 1.1.1.100, 2.3.1.-, 2.3.1.85 | 585544.3.peg.1701 or 585544.3.peg.2976 or 585544.3.peg.8 | -
3HAD100: 3-hydroxyacyl-[acyl-carrier-protein] dehydratase (n-C10:0) | (R)-3-Hydroxydecanoyl-[acyl-carrier protein] => Water + trans-Dec-2-enoyl-[acyl-carrier protein] | cytosol | 2.3.1.-, 2.3.1.85, 2.3.1.86 | 585544.3.peg.2673 | -
EAR100x: enoyl-[acyl-carrier-protein] reductase (NADH) (n-C10:0) | proton + Nicotinamide adenine dinucleotide - reduced + trans-Dec-2-enoyl-[acyl-carrier protein] => Decanoyl-ACP (n-C10:0ACP) + Nicotinamide adenine dinucleotide | cytosol | 2.3.1.- | 585544.3.peg.2661 | -
3OAS120: 3-oxoacyl-[acyl-carrier-protein] synthase (n-C12:0) | Decanoyl-ACP (n-C10:0ACP) + proton + Malonyl-[acyl-carrier protein] => 3-Oxododecanoyl-[acyl-carrier protein] + acyl carrier protein + carbon dioxide | cytosol | 2.3.1.86 | (585544.3.peg.1836 and 585544.3.peg.1837 and 585544.3.peg.914) or (585544.3.peg.579 and 585544.3.peg.914) | -
3OAR120: 3-oxoacyl-[acyl-carrier-protein] reductase (n-C12:0) | 3-Oxododecanoyl-[acyl-carrier protein] + proton + Nicotinamide adenine dinucleotide phosphate - reduced <=> (R)-3-Hydroxydodecanoyl-[acyl-carrier protein] + Nicotinamide adenine dinucleotide phosphate | cytosol | 1.1.1.100, 2.3.1.-, 2.3.1.85 | 585544.3.peg.1701 or 585544.3.peg.2976 or 585544.3.peg.8 | -
3HAD120: 3-hydroxyacyl-[acyl-carrier-protein] dehydratase (n-C12:0) | (R)-3-Hydroxydodecanoyl-[acyl-carrier protein] => Water + trans-Dodec-2-enoyl-[acyl-carrier protein] | cytosol | 2.3.1.-, 2.3.1.85, 2.3.1.86 | 585544.3.peg.2673 | -
EAR120x: enoyl-[acyl-carrier-protein] reductase (NADH) (n-C12:0) | proton + Nicotinamide adenine dinucleotide - reduced + trans-Dodec-2-enoyl-[acyl-carrier protein] => Dodecanoyl-ACP (n-C12:0ACP) + Nicotinamide adenine dinucleotide | cytosol | 2.3.1.- | 585544.3.peg.2661 | -